# Cardiolipin Biosynthesis CL(10:0/i-13:0/21:0/i-22:0) (PW182479)

Organism: Homo sapiens
Category: Metabolic

## Description
Cardiolipin (CL) is an important component of the inner mitochondrial membrane where it constitutes about 20% of the total lipid composition. It is essential for the optimal function of numerous enzymes that are involved in mitochondrial energy metabolism (Wikipedia). Cardiolipin biosynthesis occurs mainly in the mitochondria, but there also exists an alternative synthesis route for CDP-diacylglycerol that takes place in the endoplasmic reticulum. This second route may supplement this pathway. All membrane-localized enzymes are coloured dark green in the image. First, dihydroxyacetone phosphate (or glycerone phosphate) from glycolysis is used by the cytosolic enzyme glycerol-3-phosphate dehydrogenase [NAD(+)] to synthesize sn-glycerol 3-phosphate. Second, the mitochondrial outer membrane enzyme glycerol-3-phosphate acyltransferase esterifies an acyl-group to the sn-1 position of sn-glycerol 3-phosphate to form 1-acyl-sn-glycerol 3-phosphate (lysophosphatidic acid or LPA). Third, the enzyme 1-acyl-sn-glycerol-3-phosphate acyltransferase converts LPA into phosphatidic acid (PA or 1,2-diacyl-sn-glycerol 3-phosphate) by esterifying an acyl-group to the sn-2 position of the glycerol backbone. PA is then transferred to the inner mitochondrial membrane to continue cardiolipin synthesis. Fourth, magnesium-dependent phosphatidate cytidylyltransferase catalyzes the conversion of PA into CDP-diacylglycerol. Fifth, CDP-diacylglycerol--glycerol-3-phosphate 3-phosphatidyltransferase synthesizes phosphatidylglycerophosphate (PGP). Sixth, phosphatidylglycerophosphatase and protein-tyrosine phosphatase dephosphorylates PGP to form phosphatidylglycerol (PG). Last, cardiolipin synthase catalyzes the synthesis of cardiolipin by transferring a phosphatidyl group from a second CDP-diacylglycerol to PG. It requires a divalent metal cation cofactor.

## References
PMID 16678169, PMID 21173190, PMID 22409430, PMID 18238778, PMID 16460752